AGORA2 Clostridiaceae nov ERR2221383: Vitamin B6 metabolism
Organism: Clostridiaceae nov ERR2221383
7 reactions and 6 genes.

- D-Erythrose 4-phosphate + H2O + NAD+ <=> 4-Phospho-D-erythronate + 2 H+ + NADH in the cytosol. Erythrose 4-phosphate dehydrogenase (EC 1.2.1.72), encoded by ERR2221383.contigs.RAST.CDS.3142.
- O2 + Pyridoxine 5-phosphate => Hydrogen peroxide + Pyridoxal 5-phosphate in the cytosol. Pyridoxine 5-Phosphate Oxidase (EC 1.4.3.5), encoded by ERR2221383.contigs.RAST.CDS.2568.
- NAD+ + Pyridoxine 5-phosphate => H+ + NADH + Pyridoxal 5-phosphate in the cytosol. pyridoxine 5-phosphate oxidase (anaerboic (EC 1.4.3.5), no gene assigned.
- Glyceraldehyde 3-phosphate + L-glutamine + D-ribulose 5-phosphate(2-) => L-glutamate + 3 H2O + H+ + phosphate + Pyridoxal 5-phosphate in the cytosol. Pyridoxine biosynthesis glutamine amidotransferase (EC 2.4.2.-), encoded by ERR2221383.contigs.RAST.CDS.2573 or ERR2221383.contigs.RAST.CDS.2574.
- L-glutamate + 2-Oxo-3-hydroxy-4-phosphobutanoate <=> 2-Oxoglutarate + O-Phospho-4-hydroxy-L-threonine in the cytosol. O-Phospho-4-hydroxy-L-threonine:2-oxoglutarate aminotransferase (EC 2.6.1.52), encoded by ERR2221383.contigs.RAST.CDS.1623.
- H2O + O-Phospho-4-hydroxy-L-threonine => 4-Hydroxy-L-threonine + phosphate in the cytosol. 4-Hydroxy-L-threonine synthase (EC 4.2.3.1), encoded by ERR2221383.contigs.RAST.CDS.1176.
- H2O + O2 + Pyridoxamine 5-phosphate => Hydrogen peroxide + Ammonium + Pyridoxal 5-phosphate in the cytosol. Pyridoxamine 5-Phosphate Oxidase (EC 1.4.3.5), encoded by ERR2221383.contigs.RAST.CDS.2568.

Genes: ERR2221383.contigs.RAST.CDS.1176, ERR2221383.contigs.RAST.CDS.3142, ERR2221383.contigs.RAST.CDS.1623, ERR2221383.contigs.RAST.CDS.2568, ERR2221383.contigs.RAST.CDS.2573, ERR2221383.contigs.RAST.CDS.2574